One subsystem of 1321780.0 (lanl/friendlyNets), a genome-scale metabolic model of Mitsuokella sp. oral taxon 131: 12 reactions and 8 genes.
The model file names no subsystems; reactions are grouped by the subsystem or pathway that their identifiers have in BiGG, VMH, KEGG or MetaCyc, so a group may be only a fragment of its pathway.

- apo-ACP + CoA <=> Adenosine 3-5-bisphosphate + ACP in the cytosol. CoA:apo-[acyl-carrier-protein] pantetheinephosphotransferase (EC 2.7.8.-, 2.7.8.7), encoded by ERL25304.1.
- ATP + PAN => ADP + H+ + 4-phosphopantothenate in the cytosol. ATP:pantothenate 4'-phosphotransferase (EC 2.7.1.33), encoded by ERL25236.1.
- CTP + L-Cysteine + 4-phosphopantothenate => (R)-4'-Phosphopantothenoyl-L-cysteine + PPi + CMP + 2 H+ in the cytosol. (R)-4'-Phosphopantothenate:L-cysteine ligase (EC 6.3.2.5), encoded by ERL05077.1.
- H+ + (R)-4'-Phosphopantothenoyl-L-cysteine => CO2 + Phosphopantetheine in the cytosol. N-[(R)-4'-Phosphopantothenoyl]-L-cysteine carboxy-lyase (EC 4.1.1.36), encoded by ERL05077.1.
- Phosphopantetheine + ATP => PPi + Dephospho-CoA in the cytosol. ATP:pantetheine-4'-phosphate adenylyltransferase (EC 2.7.7.3), encoded by ERL04561.1.
- Dephospho-CoA + ATP => ADP + CoA + H+ in the cytosol. ATP:dephospho-CoA 3'-phosphotransferase (EC 2.7.1.24), encoded by ERL05119.1.
- ATP + L-Cysteine + 4-phosphopantothenate => PPi + AMP + 2 H+ + (R)-4'-Phosphopantothenoyl-L-cysteine in the cytosol. (R)-4'-Phosphopantothenate:L-cysteine ligase (EC 6.3.2.5, 6.3.2.51), encoded by ERL05077.1.
- N-Pantothenoylcysteine + ATP => ADP + H+ + (R)-4'-Phosphopantothenoyl-L-cysteine in the cytosol. ATP:pantothenate 4'-phosphotransferase (EC 2.7.1.33), encoded by ERL25236.1.
- Pantoate + NADP <=> 2-Dehydropantoate + NADPH + H+ in the cytosol. (R)-Pantoate:NADP+ 2-oxidoreductase (EC 1.1.1.169), encoded by ERL05245.1.
- Pantetheine + ATP => ADP + H+ + Phosphopantetheine in the cytosol. ATP:pantothenate 4'-phosphotransferase (EC 2.7.1.33, 2.7.1.34), encoded by ERL25236.1.
- ALCTT + NADPH + H+ <=> NADP + 2,3-Dihydroxy-isovalerate in the cytosol. 2,3-Dihydroxy-3-methylbutanoate:NADP+ oxidoreductase (isomerizing) (EC 1.1.1.86), encoded by ERL05602.1.
- 2,3-Dihydroxy-isovalerate => 3-Methyl-2-oxobutanoate + H2O in the cytosol. 2,3-Dihydroxy-3-methylbutanoate hydro-lyase (EC 4.2.1.9), encoded by ERL05704.1.

Subsystem: Pantothenate and CoA biosynthesis